One subsystem of Generated by homology with MetaCyc database (JunGeng/Microbiota-D3), a genome-scale metabolic model of Megasphaera elsdenii: 3 reactions and 3 genes.

1. glucose-1-phosphate thymidylyltransferase;dTDP-glucose pyrophosphorylase, EC 2.7.7.24
   alpha-D-glucopyranose 1-phosphate + H+ + dTTP → dTDP-alpha-D-glucose + diphosphate  (system)
   Genes: WP_027895645.1

2. dTDP-glucose 4,6-dehydratase;dTDP-D-glucose 4,6-dehydratase;dTDP-glucose-4,6-dehydratase, EC 4.2.1.46
   dTDP-alpha-D-glucose → dTDP-4-dehydro-6-deoxy-alpha-D-glucopyranose + H2O  (system)
   Genes: WP_054336487.1

3. dTDP-4-dehydro-6-deoxy-alpha-D-glucose 3,5-epimerase;dTDP-4-dehydrorhamnose 3,5-epimerase;dTDP-4-keto-6-deoxyglucose 3,5-epimerase;dTDP-4-dehydro-6-deoxy-glucose-3,5-epimerase;dTDP-alpha-L-rhamnose synthase, EC 5.1.3.13
   dTDP-4-dehydro-6-deoxy-alpha-D-glucopyranose → dTDP-4-dehydro-beta-L-rhamnose  (system)
   Genes: WP_054336489.1

Genes: WP_027895645.1, WP_054336487.1, WP_054336489.1

Subsystem: dTDP-4-O-demethyl-beta-L-noviose biosynthesis